One subsystem of ecModel_batch (SysBioChalmers/EnzymeConstrained_humanModels), a genome-scale metabolic model of Homo sapiens: 137 reactions and 34 genes.

- arachidonate [cytosol] + O2 [cytosol] + 6.0386e-06 prot_O75342 [extracellular] → 12(R)-HPETE [cytosol]. (No1), encoded by ALOX12B.
- arachidonate [endoplasmic reticulum] + H+ [endoplasmic reticulum] + NADPH [endoplasmic reticulum] + O2 [endoplasmic reticulum] + 2.1786e-05 prot_P24903 [extracellular] → 12-hydroxy-arachidonate [endoplasmic reticulum] + H2O [endoplasmic reticulum] + NADP+ [endoplasmic reticulum]. (No1), encoded by CYP2F1.
- arachidonate [endoplasmic reticulum] + H+ [endoplasmic reticulum] + NADPH [endoplasmic reticulum] + O2 [endoplasmic reticulum] + 2.1786e-05 prot_P98187 [extracellular] → 18-hydroxy-arachidonate [endoplasmic reticulum] + H2O [endoplasmic reticulum] + NADP+ [endoplasmic reticulum]. (No1), encoded by CYP4F8.
- arachidonate [endoplasmic reticulum] + H+ [endoplasmic reticulum] + NADPH [endoplasmic reticulum] + O2 [endoplasmic reticulum] + 2.1786e-05 prot_Q9HCS2 [extracellular] → 10-HETE [endoplasmic reticulum] + H2O [endoplasmic reticulum] + NADP+ [endoplasmic reticulum]. (No1), encoded by CYP4F12.
- arachidonate + H+ + NADPH + 2 O2 → pmet_HMR_8557 in the cytosol. (arm), encoded by PTGS2 or PTGS1.
- 5.2659e-08 prot_P35354 [extracellular] + pmet_HMR_8557 [cytosol] → H2O [cytosol] + NADP+ [cytosol] + prostaglandin H2 [cytosol]. (No1), encoded by PTGS2.
- 5.2659e-08 prot_P23219 [extracellular] + pmet_HMR_8557 [cytosol] → H2O [cytosol] + NADP+ [cytosol] + prostaglandin H2 [cytosol]. (No2), encoded by PTGS1.
- arachidonate + H+ + NADPH + 2 O2 → pmet_HMR_8558 in the endoplasmic reticulum. (arm), encoded by PTGS2 or PTGS1.
- 5.2659e-08 prot_P35354 [extracellular] + pmet_HMR_8558 [endoplasmic reticulum] → H2O [endoplasmic reticulum] + NADP+ [endoplasmic reticulum] + prostaglandin H2 [endoplasmic reticulum]. (No1), encoded by PTGS2.
- prostaglandin H2 → pmet_HMR_8559_REV in the endoplasmic reticulum. (reversible) (arm), encoded by PTGDS or HPGDS.
- 0.00010522 prot_P41222 [extracellular] + pmet_HMR_8559_REV [endoplasmic reticulum] → prostaglandin D2 [endoplasmic reticulum]. (reversible) (No1), encoded by PTGDS.
- prostaglandin D2 → pmet_HMR_8559 in the endoplasmic reticulum. (arm), encoded by PTGDS or HPGDS.
- pmet_HMR_8559 [endoplasmic reticulum] + 0.00010522 prot_P41222 [extracellular] → prostaglandin H2 [endoplasmic reticulum]. (No1), encoded by PTGDS.
- prostaglandin H2 → pmet_HMR_8560_REV in the endoplasmic reticulum. (reversible) (arm), encoded by PTGES3 or PTGES2 or PTGES.
- 5.5556e-06 prot_Q15185 [extracellular] + pmet_HMR_8560_REV [endoplasmic reticulum] → prostaglandin E2 [endoplasmic reticulum]. (reversible) (No1), encoded by PTGES3.
- prostaglandin E2 → pmet_HMR_8560 in the endoplasmic reticulum. (arm), encoded by PTGES3 or PTGES2 or PTGES.
- 3.7037e-06 prot_Q15185 [extracellular] + pmet_HMR_8560 [endoplasmic reticulum] → prostaglandin H2 [endoplasmic reticulum]. (No1), encoded by PTGES3.
- 3.7037e-06 prot_Q9H7Z7 [extracellular] + pmet_HMR_8560 [endoplasmic reticulum] → prostaglandin H2 [endoplasmic reticulum]. (No2), encoded by PTGES2.
- 3.7037e-06 prot_O14684 [extracellular] + pmet_HMR_8560 [endoplasmic reticulum] → prostaglandin H2 [endoplasmic reticulum]. (No3), encoded by PTGES.
- 5.5556e-06 prot_Q9H7Z7 [extracellular] + pmet_HMR_8560_REV [endoplasmic reticulum] → prostaglandin E2 [endoplasmic reticulum]. (reversible) (No2), encoded by PTGES2.
- 5.5556e-06 prot_O14684 [extracellular] + pmet_HMR_8560_REV [endoplasmic reticulum] → prostaglandin E2 [endoplasmic reticulum]. (reversible) (No3), encoded by PTGES.
- 2.8935e-08 prot_O60760 [extracellular] + pmet_HMR_8559 [endoplasmic reticulum] → prostaglandin H2 [endoplasmic reticulum]. (No2), encoded by HPGDS.
- 0.00010522 prot_O60760 [extracellular] + pmet_HMR_8559_REV [endoplasmic reticulum] → prostaglandin D2 [endoplasmic reticulum]. (reversible) (No2), encoded by HPGDS.
- 5.2659e-08 prot_P23219 [extracellular] + pmet_HMR_8558 [endoplasmic reticulum] → H2O [endoplasmic reticulum] + NADP+ [endoplasmic reticulum] + prostaglandin H2 [endoplasmic reticulum]. (No2), encoded by PTGS1.
- O2 + omega-COOH-dinor-LTE4-CoA → pmet_RE3580X in the peroxisome. Acyl Coenzyme A Oxidase (arm), encoded by ACAA1 or ACOX3 or ACOX1 or ACOX2.
- 1.8769e-05 prot_P09110 [extracellular] + pmet_RE3580X [peroxisome] → 18-COOH-(16E)-dinor-LTE5-CoA [peroxisome] + H2O2 [peroxisome]. Acyl Coenzyme A Oxidase (No1), encoded by ACAA1.
- 12.8601 prot_O15254 [extracellular] + pmet_RE3580X [peroxisome] → 18-COOH-(16E)-dinor-LTE5-CoA [peroxisome] + H2O2 [peroxisome]. Acyl Coenzyme A Oxidase (No2), encoded by ACOX3.
- 12.8601 prot_Q15067 [extracellular] + pmet_RE3580X [peroxisome] → 18-COOH-(16E)-dinor-LTE5-CoA [peroxisome] + H2O2 [peroxisome]. Acyl Coenzyme A Oxidase (No3), encoded by ACOX1.
- 6.797e-06 prot_Q99424 [extracellular] + pmet_RE3580X [peroxisome] → 18-COOH-(16E)-dinor-LTE5-CoA [peroxisome] + H2O2 [peroxisome]. Acyl Coenzyme A Oxidase (No4), encoded by ACOX2.
- (13E)-11alpha-hydroxy-9,15-dioxoprost-13-enoate + H+ + NADPH → pmet_HMR_8546 in the cytosol. (arm), encoded by DHRS4 or CBR1 or CBR3.
- 1.5518e-06 prot_Q9BTZ2 [extracellular] + pmet_HMR_8546 [cytosol] → NADP+ [cytosol] + prostaglandin E1 [cytosol]. (No1), encoded by DHRS4.
- NADP+ + prostaglandin E1 → pmet_HMR_8546_REV in the cytosol. (reversible) (arm), encoded by DHRS4 or CBR1 or CBR3.
- 1.1431e-06 prot_Q9BTZ2 [extracellular] + pmet_HMR_8546_REV [cytosol] → (13E)-11alpha-hydroxy-9,15-dioxoprost-13-enoate [cytosol] + H+ [cytosol] + NADPH [cytosol]. (reversible) (No1), encoded by DHRS4.
- 1.1431e-06 prot_P16152 [extracellular] + pmet_HMR_8546_REV [cytosol] → (13E)-11alpha-hydroxy-9,15-dioxoprost-13-enoate [cytosol] + H+ [cytosol] + NADPH [cytosol]. (reversible) (No2), encoded by CBR1.
- 1.1431e-06 prot_O75828 [extracellular] + pmet_HMR_8546_REV [cytosol] → (13E)-11alpha-hydroxy-9,15-dioxoprost-13-enoate [cytosol] + H+ [cytosol] + NADPH [cytosol]. (reversible) (No3), encoded by CBR3.
- 1.5518e-06 prot_P16152 [extracellular] + pmet_HMR_8546 [cytosol] → NADP+ [cytosol] + prostaglandin E1 [cytosol]. (No2), encoded by CBR1.
- 1.5518e-06 prot_O75828 [extracellular] + pmet_HMR_8546 [cytosol] → NADP+ [cytosol] + prostaglandin E1 [cytosol]. (No3), encoded by CBR3.
- H2O + leukotriene C4 → pmet_HMR_8548 in the endoplasmic reticulum. (arm), encoded by GGT5 or GGT1 or GGT7 or ENSG00000133475 or GGTLC1 or GGT6.
- 2.4155e-07 prot_P36269 [extracellular] + pmet_HMR_8548 [endoplasmic reticulum] → glutamate [endoplasmic reticulum] + LTD4 [endoplasmic reticulum]. (No1), encoded by GGT5.
- glutamate + LTD4 → pmet_HMR_8548_REV in the endoplasmic reticulum. (reversible) (arm), encoded by GGT5 or GGT1 or GGT7 or ENSG00000133475 or GGTLC1 or GGT6.
- 2.4155e-07 prot_P36269 [extracellular] + pmet_HMR_8548_REV [endoplasmic reticulum] → H2O [endoplasmic reticulum] + leukotriene C4 [endoplasmic reticulum]. (reversible) (No1), encoded by GGT5.
- 2.4155e-07 prot_P19440 [extracellular] + pmet_HMR_8548_REV [endoplasmic reticulum] → H2O [endoplasmic reticulum] + leukotriene C4 [endoplasmic reticulum]. (reversible) (No2), encoded by GGT1.
- 2.4155e-07 prot_Q9UJ14 [extracellular] + pmet_HMR_8548_REV [endoplasmic reticulum] → H2O [endoplasmic reticulum] + leukotriene C4 [endoplasmic reticulum]. (reversible) (No3), encoded by GGT7.
- 2.4155e-07 prot_P36268 [extracellular] + pmet_HMR_8548_REV [endoplasmic reticulum] → H2O [endoplasmic reticulum] + leukotriene C4 [endoplasmic reticulum]. (reversible) (No4), encoded by ENSG00000133475.
- 2.4155e-07 prot_Q9BX51 [extracellular] + pmet_HMR_8548_REV [endoplasmic reticulum] → H2O [endoplasmic reticulum] + leukotriene C4 [endoplasmic reticulum]. (reversible) (No5), encoded by GGTLC1.
- 2.4155e-07 prot_Q6P531 [extracellular] + pmet_HMR_8548_REV [endoplasmic reticulum] → H2O [endoplasmic reticulum] + leukotriene C4 [endoplasmic reticulum]. (reversible) (No6), encoded by GGT6.
- 2.4155e-07 prot_P19440 [extracellular] + pmet_HMR_8548 [endoplasmic reticulum] → glutamate [endoplasmic reticulum] + LTD4 [endoplasmic reticulum]. (No2), encoded by GGT1.
- 2.4155e-07 prot_Q9UJ14 [extracellular] + pmet_HMR_8548 [endoplasmic reticulum] → glutamate [endoplasmic reticulum] + LTD4 [endoplasmic reticulum]. (No3), encoded by GGT7.
- 2.4155e-07 prot_P36268 [extracellular] + pmet_HMR_8548 [endoplasmic reticulum] → glutamate [endoplasmic reticulum] + LTD4 [endoplasmic reticulum]. (No4), encoded by ENSG00000133475.
- 2.4155e-07 prot_Q9BX51 [extracellular] + pmet_HMR_8548 [endoplasmic reticulum] → glutamate [endoplasmic reticulum] + LTD4 [endoplasmic reticulum]. (No5), encoded by GGTLC1.
- 2.4155e-07 prot_Q6P531 [extracellular] + pmet_HMR_8548 [endoplasmic reticulum] → glutamate [endoplasmic reticulum] + LTD4 [endoplasmic reticulum]. (No6), encoded by GGT6.
- 6,7-dihydro-5-oxo-12-epi-LTB4 + ATP + CoA → pmet_RE3335M in the mitochondria. Long-Chain-Fatty-Acid- Coenzyme A Ligase (arm), encoded by ACSL4 or ACSL3 or ACSL1 or ACSL6 or ACSL5.
- 0.0095785 prot_O60488 [extracellular] + pmet_RE3335M [mitochondria] → 5-oxo-12(R)-hydroxy-eicosa-(8E,10E,14Z)-trienoyl-CoA [mitochondria] + AMP [mitochondria] + PPi [mitochondria]. Long-Chain-Fatty-Acid- Coenzyme A Ligase (No1), encoded by ACSL4.
- 5-oxo-12(R)-hydroxy-eicosa-(8E,10E,14Z)-trienoyl-CoA + AMP + PPi → pmet_RE3335M_REV in the mitochondria. Long-Chain-Fatty-Acid- Coenzyme A Ligase (reversible) (arm), encoded by ACSL4 or ACSL3 or ACSL1 or ACSL6 or ACSL5.
- 0.00023148 prot_O60488 [extracellular] + pmet_RE3335M_REV [mitochondria] → 6,7-dihydro-5-oxo-12-epi-LTB4 [mitochondria] + ATP [mitochondria] + CoA [mitochondria]. Long-Chain-Fatty-Acid- Coenzyme A Ligase (reversible) (No1), encoded by ACSL4.
- 0.00023148 prot_O95573 [extracellular] + pmet_RE3335M_REV [mitochondria] → 6,7-dihydro-5-oxo-12-epi-LTB4 [mitochondria] + ATP [mitochondria] + CoA [mitochondria]. Long-Chain-Fatty-Acid- Coenzyme A Ligase (reversible) (No2), encoded by ACSL3.
- 0.00023148 prot_P33121 [extracellular] + pmet_RE3335M_REV [mitochondria] → 6,7-dihydro-5-oxo-12-epi-LTB4 [mitochondria] + ATP [mitochondria] + CoA [mitochondria]. Long-Chain-Fatty-Acid- Coenzyme A Ligase (reversible) (No3), encoded by ACSL1.
- 0.00023148 prot_Q9UKU0 [extracellular] + pmet_RE3335M_REV [mitochondria] → 6,7-dihydro-5-oxo-12-epi-LTB4 [mitochondria] + ATP [mitochondria] + CoA [mitochondria]. Long-Chain-Fatty-Acid- Coenzyme A Ligase (reversible) (No4), encoded by ACSL6.
- 0.00023148 prot_Q9ULC5 [extracellular] + pmet_RE3335M_REV [mitochondria] → 6,7-dihydro-5-oxo-12-epi-LTB4 [mitochondria] + ATP [mitochondria] + CoA [mitochondria]. Long-Chain-Fatty-Acid- Coenzyme A Ligase (reversible) (No5), encoded by ACSL5.
- 0.0095785 prot_O95573 [extracellular] + pmet_RE3335M [mitochondria] → 5-oxo-12(R)-hydroxy-eicosa-(8E,10E,14Z)-trienoyl-CoA [mitochondria] + AMP [mitochondria] + PPi [mitochondria]. Long-Chain-Fatty-Acid- Coenzyme A Ligase (No2), encoded by ACSL3.
- 0.0095785 prot_P33121 [extracellular] + pmet_RE3335M [mitochondria] → 5-oxo-12(R)-hydroxy-eicosa-(8E,10E,14Z)-trienoyl-CoA [mitochondria] + AMP [mitochondria] + PPi [mitochondria]. Long-Chain-Fatty-Acid- Coenzyme A Ligase (No3), encoded by ACSL1.
- 0.0095785 prot_Q9UKU0 [extracellular] + pmet_RE3335M [mitochondria] → 5-oxo-12(R)-hydroxy-eicosa-(8E,10E,14Z)-trienoyl-CoA [mitochondria] + AMP [mitochondria] + PPi [mitochondria]. Long-Chain-Fatty-Acid- Coenzyme A Ligase (No4), encoded by ACSL6.
- 0.0095785 prot_Q9ULC5 [extracellular] + pmet_RE3335M [mitochondria] → 5-oxo-12(R)-hydroxy-eicosa-(8E,10E,14Z)-trienoyl-CoA [mitochondria] + AMP [mitochondria] + PPi [mitochondria]. Long-Chain-Fatty-Acid- Coenzyme A Ligase (No5), encoded by ACSL5.
- 6,7-dihydro-5-oxo-12-epi-LTB4 + ATP + CoA → pmet_RE3335R in the endoplasmic reticulum. Long-Chain-Fatty-Acid- Coenzyme A Ligase (arm), encoded by ACSL4 or ACSL3 or SLC27A2 or ACSL1 or ACSL6 or ACSL5.
- 0.0095785 prot_O60488 [extracellular] + pmet_RE3335R [endoplasmic reticulum] → 5-oxo-12(R)-hydroxy-eicosa-(8E,10E,14Z)-trienoyl-CoA [endoplasmic reticulum] + AMP [endoplasmic reticulum] + PPi [endoplasmic reticulum]. Long-Chain-Fatty-Acid- Coenzyme A Ligase (No1), encoded by ACSL4.
- 5-oxo-12(R)-hydroxy-eicosa-(8E,10E,14Z)-trienoyl-CoA + AMP + PPi → pmet_RE3335R_REV in the endoplasmic reticulum. Long-Chain-Fatty-Acid- Coenzyme A Ligase (reversible) (arm), encoded by ACSL4 or ACSL3 or SLC27A2 or ACSL1 or ACSL6 or ACSL5.
- 0.00023148 prot_O60488 [extracellular] + pmet_RE3335R_REV [endoplasmic reticulum] → 6,7-dihydro-5-oxo-12-epi-LTB4 [endoplasmic reticulum] + ATP [endoplasmic reticulum] + CoA [endoplasmic reticulum]. Long-Chain-Fatty-Acid- Coenzyme A Ligase (reversible) (No1), encoded by ACSL4.
- 0.00023148 prot_O95573 [extracellular] + pmet_RE3335R_REV [endoplasmic reticulum] → 6,7-dihydro-5-oxo-12-epi-LTB4 [endoplasmic reticulum] + ATP [endoplasmic reticulum] + CoA [endoplasmic reticulum]. Long-Chain-Fatty-Acid- Coenzyme A Ligase (reversible) (No2), encoded by ACSL3.
- 0.00023148 prot_O14975 [extracellular] + pmet_RE3335R_REV [endoplasmic reticulum] → 6,7-dihydro-5-oxo-12-epi-LTB4 [endoplasmic reticulum] + ATP [endoplasmic reticulum] + CoA [endoplasmic reticulum]. Long-Chain-Fatty-Acid- Coenzyme A Ligase (reversible) (No3), encoded by SLC27A2.
- 0.00023148 prot_P33121 [extracellular] + pmet_RE3335R_REV [endoplasmic reticulum] → 6,7-dihydro-5-oxo-12-epi-LTB4 [endoplasmic reticulum] + ATP [endoplasmic reticulum] + CoA [endoplasmic reticulum]. Long-Chain-Fatty-Acid- Coenzyme A Ligase (reversible) (No4), encoded by ACSL1.
- 0.00023148 prot_Q9UKU0 [extracellular] + pmet_RE3335R_REV [endoplasmic reticulum] → 6,7-dihydro-5-oxo-12-epi-LTB4 [endoplasmic reticulum] + ATP [endoplasmic reticulum] + CoA [endoplasmic reticulum]. Long-Chain-Fatty-Acid- Coenzyme A Ligase (reversible) (No5), encoded by ACSL6.
- 0.00023148 prot_Q9ULC5 [extracellular] + pmet_RE3335R_REV [endoplasmic reticulum] → 6,7-dihydro-5-oxo-12-epi-LTB4 [endoplasmic reticulum] + ATP [endoplasmic reticulum] + CoA [endoplasmic reticulum]. Long-Chain-Fatty-Acid- Coenzyme A Ligase (reversible) (No6), encoded by ACSL5.
- 0.0095785 prot_O95573 [extracellular] + pmet_RE3335R [endoplasmic reticulum] → 5-oxo-12(R)-hydroxy-eicosa-(8E,10E,14Z)-trienoyl-CoA [endoplasmic reticulum] + AMP [endoplasmic reticulum] + PPi [endoplasmic reticulum]. Long-Chain-Fatty-Acid- Coenzyme A Ligase (No2), encoded by ACSL3.
- 0.0095785 prot_O14975 [extracellular] + pmet_RE3335R [endoplasmic reticulum] → 5-oxo-12(R)-hydroxy-eicosa-(8E,10E,14Z)-trienoyl-CoA [endoplasmic reticulum] + AMP [endoplasmic reticulum] + PPi [endoplasmic reticulum]. Long-Chain-Fatty-Acid- Coenzyme A Ligase (No3), encoded by SLC27A2.
- 0.0095785 prot_P33121 [extracellular] + pmet_RE3335R [endoplasmic reticulum] → 5-oxo-12(R)-hydroxy-eicosa-(8E,10E,14Z)-trienoyl-CoA [endoplasmic reticulum] + AMP [endoplasmic reticulum] + PPi [endoplasmic reticulum]. Long-Chain-Fatty-Acid- Coenzyme A Ligase (No4), encoded by ACSL1.
- 0.0095785 prot_Q9UKU0 [extracellular] + pmet_RE3335R [endoplasmic reticulum] → 5-oxo-12(R)-hydroxy-eicosa-(8E,10E,14Z)-trienoyl-CoA [endoplasmic reticulum] + AMP [endoplasmic reticulum] + PPi [endoplasmic reticulum]. Long-Chain-Fatty-Acid- Coenzyme A Ligase (No5), encoded by ACSL6.
- 0.0095785 prot_Q9ULC5 [extracellular] + pmet_RE3335R [endoplasmic reticulum] → 5-oxo-12(R)-hydroxy-eicosa-(8E,10E,14Z)-trienoyl-CoA [endoplasmic reticulum] + AMP [endoplasmic reticulum] + PPi [endoplasmic reticulum]. Long-Chain-Fatty-Acid- Coenzyme A Ligase (No6), encoded by ACSL5.
- 6,7-dihydro-5-oxo-12-epi-LTB4 + ATP + CoA → pmet_RE3335X in the peroxisome. Long-Chain-Fatty-Acid- Coenzyme A Ligase (arm), encoded by ACSL4 or ACSL3 or SLC27A2 or ACSL1 or ACSL6 or ACSL5.
- 0.0095785 prot_O60488 [extracellular] + pmet_RE3335X [peroxisome] → 5-oxo-12(R)-hydroxy-eicosa-(8E,10E,14Z)-trienoyl-CoA [peroxisome] + AMP [peroxisome] + PPi [peroxisome]. Long-Chain-Fatty-Acid- Coenzyme A Ligase (No1), encoded by ACSL4.
- 5-oxo-12(R)-hydroxy-eicosa-(8E,10E,14Z)-trienoyl-CoA + AMP + PPi → pmet_RE3335X_REV in the peroxisome. Long-Chain-Fatty-Acid- Coenzyme A Ligase (reversible) (arm), encoded by ACSL4 or ACSL3 or SLC27A2 or ACSL1 or ACSL6 or ACSL5.
- 0.00023148 prot_O60488 [extracellular] + pmet_RE3335X_REV [peroxisome] → 6,7-dihydro-5-oxo-12-epi-LTB4 [peroxisome] + ATP [peroxisome] + CoA [peroxisome]. Long-Chain-Fatty-Acid- Coenzyme A Ligase (reversible) (No1), encoded by ACSL4.
- 0.00023148 prot_O95573 [extracellular] + pmet_RE3335X_REV [peroxisome] → 6,7-dihydro-5-oxo-12-epi-LTB4 [peroxisome] + ATP [peroxisome] + CoA [peroxisome]. Long-Chain-Fatty-Acid- Coenzyme A Ligase (reversible) (No2), encoded by ACSL3.
- 0.00023148 prot_O14975 [extracellular] + pmet_RE3335X_REV [peroxisome] → 6,7-dihydro-5-oxo-12-epi-LTB4 [peroxisome] + ATP [peroxisome] + CoA [peroxisome]. Long-Chain-Fatty-Acid- Coenzyme A Ligase (reversible) (No3), encoded by SLC27A2.
- 0.00023148 prot_P33121 [extracellular] + pmet_RE3335X_REV [peroxisome] → 6,7-dihydro-5-oxo-12-epi-LTB4 [peroxisome] + ATP [peroxisome] + CoA [peroxisome]. Long-Chain-Fatty-Acid- Coenzyme A Ligase (reversible) (No4), encoded by ACSL1.
- 0.00023148 prot_Q9UKU0 [extracellular] + pmet_RE3335X_REV [peroxisome] → 6,7-dihydro-5-oxo-12-epi-LTB4 [peroxisome] + ATP [peroxisome] + CoA [peroxisome]. Long-Chain-Fatty-Acid- Coenzyme A Ligase (reversible) (No5), encoded by ACSL6.
- 0.00023148 prot_Q9ULC5 [extracellular] + pmet_RE3335X_REV [peroxisome] → 6,7-dihydro-5-oxo-12-epi-LTB4 [peroxisome] + ATP [peroxisome] + CoA [peroxisome]. Long-Chain-Fatty-Acid- Coenzyme A Ligase (reversible) (No6), encoded by ACSL5.
- 0.0095785 prot_O95573 [extracellular] + pmet_RE3335X [peroxisome] → 5-oxo-12(R)-hydroxy-eicosa-(8E,10E,14Z)-trienoyl-CoA [peroxisome] + AMP [peroxisome] + PPi [peroxisome]. Long-Chain-Fatty-Acid- Coenzyme A Ligase (No2), encoded by ACSL3.
- 0.0095785 prot_O14975 [extracellular] + pmet_RE3335X [peroxisome] → 5-oxo-12(R)-hydroxy-eicosa-(8E,10E,14Z)-trienoyl-CoA [peroxisome] + AMP [peroxisome] + PPi [peroxisome]. Long-Chain-Fatty-Acid- Coenzyme A Ligase (No3), encoded by SLC27A2.
- 0.0095785 prot_P33121 [extracellular] + pmet_RE3335X [peroxisome] → 5-oxo-12(R)-hydroxy-eicosa-(8E,10E,14Z)-trienoyl-CoA [peroxisome] + AMP [peroxisome] + PPi [peroxisome]. Long-Chain-Fatty-Acid- Coenzyme A Ligase (No4), encoded by ACSL1.
- 0.0095785 prot_Q9UKU0 [extracellular] + pmet_RE3335X [peroxisome] → 5-oxo-12(R)-hydroxy-eicosa-(8E,10E,14Z)-trienoyl-CoA [peroxisome] + AMP [peroxisome] + PPi [peroxisome]. Long-Chain-Fatty-Acid- Coenzyme A Ligase (No5), encoded by ACSL6.
- 0.0095785 prot_Q9ULC5 [extracellular] + pmet_RE3335X [peroxisome] → 5-oxo-12(R)-hydroxy-eicosa-(8E,10E,14Z)-trienoyl-CoA [peroxisome] + AMP [peroxisome] + PPi [peroxisome]. Long-Chain-Fatty-Acid- Coenzyme A Ligase (No6), encoded by ACSL5.
- H+ + NADPH + O2 + 10,11-dihydro-12-epi-LTB4 → pmet_RE3434R in the endoplasmic reticulum. Leukotriene-B4 20-Monooxygenase (arm), encoded by CYP4F22 or CYP4F2 or CYP4F3.
- 0.00010808 prot_Q6NT55 [extracellular] + pmet_RE3434R [endoplasmic reticulum] → 20-OH-10,11-dihydro-LTB4 [endoplasmic reticulum] + H2O [endoplasmic reticulum] + NADP+ [endoplasmic reticulum]. Leukotriene-B4 20-Monooxygenase (No1), encoded by CYP4F22.
- 0.0006065 prot_P78329 [extracellular] + pmet_RE3434R [endoplasmic reticulum] → 20-OH-10,11-dihydro-LTB4 [endoplasmic reticulum] + H2O [endoplasmic reticulum] + NADP+ [endoplasmic reticulum]. Leukotriene-B4 20-Monooxygenase (No2), encoded by CYP4F2.
- 9.1075e-06 prot_Q08477 [extracellular] + pmet_RE3434R [endoplasmic reticulum] → 20-OH-10,11-dihydro-LTB4 [endoplasmic reticulum] + H2O [endoplasmic reticulum] + NADP+ [endoplasmic reticulum]. Leukotriene-B4 20-Monooxygenase (No3), encoded by CYP4F3.
- 10,11-dihydro-12-epi-LTB4 + ATP + CoA → pmet_RE3446M in the mitochondria. Long-Chain-Fatty-Acid- Coenzyme A Ligase (arm), encoded by ACSL4 or ACSL3 or ACSL1 or ACSL6 or ACSL5.
- 0.0095785 prot_O60488 [extracellular] + pmet_RE3446M [mitochondria] → 10,11-dihydro-LTB4-CoA [mitochondria] + AMP [mitochondria] + PPi [mitochondria]. Long-Chain-Fatty-Acid- Coenzyme A Ligase (No1), encoded by ACSL4.
- 10,11-dihydro-LTB4-CoA + AMP + PPi → pmet_RE3446M_REV in the mitochondria. Long-Chain-Fatty-Acid- Coenzyme A Ligase (reversible) (arm), encoded by ACSL4 or ACSL3 or ACSL1 or ACSL6 or ACSL5.
- 0.00023148 prot_O60488 [extracellular] + pmet_RE3446M_REV [mitochondria] → 10,11-dihydro-12-epi-LTB4 [mitochondria] + ATP [mitochondria] + CoA [mitochondria]. Long-Chain-Fatty-Acid- Coenzyme A Ligase (reversible) (No1), encoded by ACSL4.
- 0.00023148 prot_O95573 [extracellular] + pmet_RE3446M_REV [mitochondria] → 10,11-dihydro-12-epi-LTB4 [mitochondria] + ATP [mitochondria] + CoA [mitochondria]. Long-Chain-Fatty-Acid- Coenzyme A Ligase (reversible) (No2), encoded by ACSL3.
- 0.00023148 prot_P33121 [extracellular] + pmet_RE3446M_REV [mitochondria] → 10,11-dihydro-12-epi-LTB4 [mitochondria] + ATP [mitochondria] + CoA [mitochondria]. Long-Chain-Fatty-Acid- Coenzyme A Ligase (reversible) (No3), encoded by ACSL1.
- 0.00023148 prot_Q9UKU0 [extracellular] + pmet_RE3446M_REV [mitochondria] → 10,11-dihydro-12-epi-LTB4 [mitochondria] + ATP [mitochondria] + CoA [mitochondria]. Long-Chain-Fatty-Acid- Coenzyme A Ligase (reversible) (No4), encoded by ACSL6.
- 0.00023148 prot_Q9ULC5 [extracellular] + pmet_RE3446M_REV [mitochondria] → 10,11-dihydro-12-epi-LTB4 [mitochondria] + ATP [mitochondria] + CoA [mitochondria]. Long-Chain-Fatty-Acid- Coenzyme A Ligase (reversible) (No5), encoded by ACSL5.
- 0.0095785 prot_O95573 [extracellular] + pmet_RE3446M [mitochondria] → 10,11-dihydro-LTB4-CoA [mitochondria] + AMP [mitochondria] + PPi [mitochondria]. Long-Chain-Fatty-Acid- Coenzyme A Ligase (No2), encoded by ACSL3.
- 0.0095785 prot_P33121 [extracellular] + pmet_RE3446M [mitochondria] → 10,11-dihydro-LTB4-CoA [mitochondria] + AMP [mitochondria] + PPi [mitochondria]. Long-Chain-Fatty-Acid- Coenzyme A Ligase (No3), encoded by ACSL1.
- 0.0095785 prot_Q9UKU0 [extracellular] + pmet_RE3446M [mitochondria] → 10,11-dihydro-LTB4-CoA [mitochondria] + AMP [mitochondria] + PPi [mitochondria]. Long-Chain-Fatty-Acid- Coenzyme A Ligase (No4), encoded by ACSL6.
- 0.0095785 prot_Q9ULC5 [extracellular] + pmet_RE3446M [mitochondria] → 10,11-dihydro-LTB4-CoA [mitochondria] + AMP [mitochondria] + PPi [mitochondria]. Long-Chain-Fatty-Acid- Coenzyme A Ligase (No5), encoded by ACSL5.
- ATP + CoA + 10,11-dihydro-12-epi-LTB4 → pmet_RE3446R in the endoplasmic reticulum. Long-Chain-Fatty-Acid- Coenzyme A Ligase (arm), encoded by ACSL4 or ACSL3 or SLC27A2 or ACSL1 or ACSL6 or ACSL5.
- 0.0095785 prot_O60488 [extracellular] + pmet_RE3446R [endoplasmic reticulum] → 10,11-dihydro-LTB4-CoA [endoplasmic reticulum] + AMP [endoplasmic reticulum] + PPi [endoplasmic reticulum]. Long-Chain-Fatty-Acid- Coenzyme A Ligase (No1), encoded by ACSL4.
- 10,11-dihydro-LTB4-CoA + AMP + PPi → pmet_RE3446R_REV in the endoplasmic reticulum. Long-Chain-Fatty-Acid- Coenzyme A Ligase (reversible) (arm), encoded by ACSL4 or ACSL3 or SLC27A2 or ACSL1 or ACSL6 or ACSL5.
- 0.00023148 prot_O60488 [extracellular] + pmet_RE3446R_REV [endoplasmic reticulum] → ATP [endoplasmic reticulum] + CoA [endoplasmic reticulum] + 10,11-dihydro-12-epi-LTB4 [endoplasmic reticulum]. Long-Chain-Fatty-Acid- Coenzyme A Ligase (reversible) (No1), encoded by ACSL4.
- 0.00023148 prot_O95573 [extracellular] + pmet_RE3446R_REV [endoplasmic reticulum] → ATP [endoplasmic reticulum] + CoA [endoplasmic reticulum] + 10,11-dihydro-12-epi-LTB4 [endoplasmic reticulum]. Long-Chain-Fatty-Acid- Coenzyme A Ligase (reversible) (No2), encoded by ACSL3.
- 0.00023148 prot_O14975 [extracellular] + pmet_RE3446R_REV [endoplasmic reticulum] → ATP [endoplasmic reticulum] + CoA [endoplasmic reticulum] + 10,11-dihydro-12-epi-LTB4 [endoplasmic reticulum]. Long-Chain-Fatty-Acid- Coenzyme A Ligase (reversible) (No3), encoded by SLC27A2.
- 0.00023148 prot_P33121 [extracellular] + pmet_RE3446R_REV [endoplasmic reticulum] → ATP [endoplasmic reticulum] + CoA [endoplasmic reticulum] + 10,11-dihydro-12-epi-LTB4 [endoplasmic reticulum]. Long-Chain-Fatty-Acid- Coenzyme A Ligase (reversible) (No4), encoded by ACSL1.
- 0.00023148 prot_Q9UKU0 [extracellular] + pmet_RE3446R_REV [endoplasmic reticulum] → ATP [endoplasmic reticulum] + CoA [endoplasmic reticulum] + 10,11-dihydro-12-epi-LTB4 [endoplasmic reticulum]. Long-Chain-Fatty-Acid- Coenzyme A Ligase (reversible) (No5), encoded by ACSL6.
- 0.00023148 prot_Q9ULC5 [extracellular] + pmet_RE3446R_REV [endoplasmic reticulum] → ATP [endoplasmic reticulum] + CoA [endoplasmic reticulum] + 10,11-dihydro-12-epi-LTB4 [endoplasmic reticulum]. Long-Chain-Fatty-Acid- Coenzyme A Ligase (reversible) (No6), encoded by ACSL5.
- 0.0095785 prot_O95573 [extracellular] + pmet_RE3446R [endoplasmic reticulum] → 10,11-dihydro-LTB4-CoA [endoplasmic reticulum] + AMP [endoplasmic reticulum] + PPi [endoplasmic reticulum]. Long-Chain-Fatty-Acid- Coenzyme A Ligase (No2), encoded by ACSL3.
- 0.0095785 prot_O14975 [extracellular] + pmet_RE3446R [endoplasmic reticulum] → 10,11-dihydro-LTB4-CoA [endoplasmic reticulum] + AMP [endoplasmic reticulum] + PPi [endoplasmic reticulum]. Long-Chain-Fatty-Acid- Coenzyme A Ligase (No3), encoded by SLC27A2.
- 0.0095785 prot_P33121 [extracellular] + pmet_RE3446R [endoplasmic reticulum] → 10,11-dihydro-LTB4-CoA [endoplasmic reticulum] + AMP [endoplasmic reticulum] + PPi [endoplasmic reticulum]. Long-Chain-Fatty-Acid- Coenzyme A Ligase (No4), encoded by ACSL1.
- 0.0095785 prot_Q9UKU0 [extracellular] + pmet_RE3446R [endoplasmic reticulum] → 10,11-dihydro-LTB4-CoA [endoplasmic reticulum] + AMP [endoplasmic reticulum] + PPi [endoplasmic reticulum]. Long-Chain-Fatty-Acid- Coenzyme A Ligase (No5), encoded by ACSL6.
- 0.0095785 prot_Q9ULC5 [extracellular] + pmet_RE3446R [endoplasmic reticulum] → 10,11-dihydro-LTB4-CoA [endoplasmic reticulum] + AMP [endoplasmic reticulum] + PPi [endoplasmic reticulum]. Long-Chain-Fatty-Acid- Coenzyme A Ligase (No6), encoded by ACSL5.
- 10,11-dihydro-12-epi-LTB4 + ATP + CoA → pmet_RE3446X in the peroxisome. Long-Chain-Fatty-Acid- Coenzyme A Ligase (arm), encoded by ACSL4 or ACSL3 or SLC27A2 or ACSL1 or ACSL6 or ACSL5.
- 0.0095785 prot_O60488 [extracellular] + pmet_RE3446X [peroxisome] → 10,11-dihydro-LTB4-CoA [peroxisome] + AMP [peroxisome] + PPi [peroxisome]. Long-Chain-Fatty-Acid- Coenzyme A Ligase (No1), encoded by ACSL4.
- 10,11-dihydro-LTB4-CoA + AMP + PPi → pmet_RE3446X_REV in the peroxisome. Long-Chain-Fatty-Acid- Coenzyme A Ligase (reversible) (arm), encoded by ACSL4 or ACSL3 or SLC27A2 or ACSL1 or ACSL6 or ACSL5.
- 0.00023148 prot_O60488 [extracellular] + pmet_RE3446X_REV [peroxisome] → 10,11-dihydro-12-epi-LTB4 [peroxisome] + ATP [peroxisome] + CoA [peroxisome]. Long-Chain-Fatty-Acid- Coenzyme A Ligase (reversible) (No1), encoded by ACSL4.
- 0.00023148 prot_O95573 [extracellular] + pmet_RE3446X_REV [peroxisome] → 10,11-dihydro-12-epi-LTB4 [peroxisome] + ATP [peroxisome] + CoA [peroxisome]. Long-Chain-Fatty-Acid- Coenzyme A Ligase (reversible) (No2), encoded by ACSL3.
- 0.00023148 prot_O14975 [extracellular] + pmet_RE3446X_REV [peroxisome] → 10,11-dihydro-12-epi-LTB4 [peroxisome] + ATP [peroxisome] + CoA [peroxisome]. Long-Chain-Fatty-Acid- Coenzyme A Ligase (reversible) (No3), encoded by SLC27A2.
- 0.00023148 prot_P33121 [extracellular] + pmet_RE3446X_REV [peroxisome] → 10,11-dihydro-12-epi-LTB4 [peroxisome] + ATP [peroxisome] + CoA [peroxisome]. Long-Chain-Fatty-Acid- Coenzyme A Ligase (reversible) (No4), encoded by ACSL1.
- 0.00023148 prot_Q9UKU0 [extracellular] + pmet_RE3446X_REV [peroxisome] → 10,11-dihydro-12-epi-LTB4 [peroxisome] + ATP [peroxisome] + CoA [peroxisome]. Long-Chain-Fatty-Acid- Coenzyme A Ligase (reversible) (No5), encoded by ACSL6.
- 0.00023148 prot_Q9ULC5 [extracellular] + pmet_RE3446X_REV [peroxisome] → 10,11-dihydro-12-epi-LTB4 [peroxisome] + ATP [peroxisome] + CoA [peroxisome]. Long-Chain-Fatty-Acid- Coenzyme A Ligase (reversible) (No6), encoded by ACSL5.
- 0.0095785 prot_O95573 [extracellular] + pmet_RE3446X [peroxisome] → 10,11-dihydro-LTB4-CoA [peroxisome] + AMP [peroxisome] + PPi [peroxisome]. Long-Chain-Fatty-Acid- Coenzyme A Ligase (No2), encoded by ACSL3.
- 0.0095785 prot_O14975 [extracellular] + pmet_RE3446X [peroxisome] → 10,11-dihydro-LTB4-CoA [peroxisome] + AMP [peroxisome] + PPi [peroxisome]. Long-Chain-Fatty-Acid- Coenzyme A Ligase (No3), encoded by SLC27A2.
- 0.0095785 prot_P33121 [extracellular] + pmet_RE3446X [peroxisome] → 10,11-dihydro-LTB4-CoA [peroxisome] + AMP [peroxisome] + PPi [peroxisome]. Long-Chain-Fatty-Acid- Coenzyme A Ligase (No4), encoded by ACSL1.
- 0.0095785 prot_Q9UKU0 [extracellular] + pmet_RE3446X [peroxisome] → 10,11-dihydro-LTB4-CoA [peroxisome] + AMP [peroxisome] + PPi [peroxisome]. Long-Chain-Fatty-Acid- Coenzyme A Ligase (No5), encoded by ACSL6.
- 0.0095785 prot_Q9ULC5 [extracellular] + pmet_RE3446X [peroxisome] → 10,11-dihydro-LTB4-CoA [peroxisome] + AMP [peroxisome] + PPi [peroxisome]. Long-Chain-Fatty-Acid- Coenzyme A Ligase (No6), encoded by ACSL5.
- NAD+ [cytosol] + prostaglandin F2alpha [cytosol] + 5.9102e-06 prot_P15428 [extracellular] → H+ [cytosol] + NADH [cytosol] + 15-Keto-Prostaglandin F2A [cytosol]. Formation of 15-Keto-Prostaglandin F2A (No1), encoded by HPGD.
- H+ [cytosol] + NADH [cytosol] + 15-Keto-Prostaglandin F2A [cytosol] + 5.5556e-06 prot_P15428 [extracellular] → NAD+ [cytosol] + prostaglandin F2alpha [cytosol]. Formation of 15-Keto-Prostaglandin F2A (reversible) (No1), encoded by HPGD.

Subsystem: Eicosanoid metabolism